Path2Models BMID000000141740: Biotin metabolism
Organism: Catenulispora acidiphila (strain DSM 44928 / NRRL B-24433 / NBRC 102108 / JCM 14897)
14 reactions and 21 genes.
The model assigns no subsystems; reactions are grouped by the KEGG pathway of their KEGG reaction, so a group may be only a fragment of its pathway. Arrows are two-way because the pipeline did not curate directions.

reaction | equation | compartment | EC | gene rule | PMID
MNXR48741_i: Biotinyl-5'-AMP:apo-[carboxylase] ligase (AMP-forming) | H(+) + AMP + Holo-[carboxylase] <-> biotinyl-5'-AMP + Apo-[carboxylase] | intracellular | 6.3.4.10, 6.3.4.11, 6.3.4.15, 6.3.4.9 | Caci_0819 | -
MNXR934_i: biotin:CoA ligase (AMP-forming) | H(+) + ATP + biotin <-> diphosphate(3-) + biotinyl-5'-AMP | intracellular | 6.2.1.11, 6.3.4.10, 6.3.4.11, 6.3.4.15, 6.3.4.9 | Caci_0819 | -
MNXR1141_i: 6-Carboxyhyxanoate:CoA ligase (AMP-forming) | diphosphate(3-) + AMP + pimeloyl-CoA(5-) <-> CoA + pimelate(2-) + ATP | intracellular | 6.2.1.14 | MetaCyc_GI6Z_7764_MONOMER | -
MNXR59220_i: dethiobiotin:sulfur sulfurtransferase | 2 H(+) + dethiobiotin(1-) + 2 S-adenosyl-L-methionine + 2 e(-) + a sulfur acceptor <-> biotin + 2 5'-deoxyadenosine + 2 L-methionine zwitterion | intracellular | 2.8.1.6 | Caci_4597 or Caci_7724 | -
MNXR1455_i: 7,8-Diaminononanoate:carbon-dioxide cyclo-ligase | 3 H(+) + dethiobiotin(1-) + ADP + phosphate <-> 7,8-diaminononanoate cation + CO(2) + ATP | intracellular | 6.3.3.3 | Caci_7723 or MetaCyc_GI6Z_7774_MONOMER | -
MNXR733_i: 6-Carboxyhexanoyl-CoA:L-alanine C-carboxyhexanoyltransferase (decarboxylating) | H(+) + L-alanine zwitterion + pimeloyl-CoA(5-) <-> 8-amino-7-oxononanoic acid zwitterion + CoA + CO(2) | intracellular | 2.3.1.47 | Caci_7713 or MetaCyc_GI6Z_7764_MONOMER | -
MNXR700_i: S-Adenosyl-L-methionine:8-amino-7-oxononanoate aminotransferase | 8-amino-7-oxononanoic acid zwitterion + S-adenosyl-L-methionine <-> 7,8-diaminononanoate cation + S-adenosyl-4-methylthio-2-oxobutanoate | intracellular | 2.6.1.62 | Caci_5982 or MetaCyc_GI6Z_6021_MONOMER | -
MNXR61376_i: RXN-11484.c | 8-amino-7-oxononanoic acid zwitterion + CO(2) + holo-[acyl-carrier protein] <-> Pimelyl-[acyl-carrier protein] + L-alanine zwitterion | intracellular | 2.3.1.47 | Caci_7713 | -
MNXR61371_i: glutaryl-[acp]-methyl-ester:malonyl-[acyl-carrier protein] C-acyltransferase (decarboxylating) | CO(2) + holo-[acyl-carrier protein] + 3-Ketopimeloyl-[acp] methyl ester <-> carboxyacetyl-[acyl-carrier protein] + Glutaryl-[acp] methyl ester | intracellular | 2.3.1.179, 2.3.1.41 | Caci_3255 or Caci_6812 | -
MNXR61370_i: glutaryl-[acp]-methyl-ester:NADP+ oxidoreductase | H(+) + NADPH + Enoylglutaryl-[acp] methyl ester <-> NADP(+) + Glutaryl-[acp] methyl ester | intracellular | 1.3.1.10 | Caci_2302 | -
MNXR61368_i: 3-hydroxyglutaryl-[acp]-methyl-ester:NADP+ oxidoreductase | H(+) + NADPH + 3-Ketoglutaryl-[acp] methyl ester <-> NADP(+) + 3-Hydroxyglutaryl-[acp] methyl ester | intracellular | 1.1.1.100 | Caci_1148 or Caci_1368 or Caci_2301 or Caci_2778 or Caci_3102 or Caci_4663 or Caci_4828 or Caci_5894 or Caci_7539 | -
MNXR61372_i: 3-hydroxypimeloyl-[acp]-methyl-ester:NADP+ oxidoreductase | H(+) + NADPH + 3-Ketopimeloyl-[acp] methyl ester <-> NADP(+) + 3-Hydroxypimeloyl-[acp] methyl ester | intracellular | 1.1.1.100 | Caci_1148 or Caci_1368 or Caci_2301 or Caci_2778 or Caci_3102 or Caci_4663 or Caci_4828 or Caci_5894 or Caci_7539 | -
MNXR61374_i: pimelyl-[acyl-carrier protein]-methyl-ester:NADP+ oxidoreductase | H(+) + NADPH + Enoylpimeloyl-[acp] methyl ester <-> Pimelyl-[acyl-carrier protein] methyl ester + NADP(+) | intracellular | 1.3.1.10 | Caci_2302 | -
MNXR61367_i: malonyl-[acyl-carrier protein]-methyl-ester:malonyl-[acyl-carrier protein] C-acyltransferase | CO(2) + holo-[acyl-carrier protein] + 3-Ketoglutaryl-[acp] methyl ester <-> carboxyacetyl-[acyl-carrier protein] + Malonyl-[acp] methyl ester | intracellular | 2.3.1.179, 2.3.1.41 | Caci_3255 or Caci_6812 | -

Genes: Caci_0819, Caci_4597, Caci_7724, Caci_7723, MetaCyc_GI6Z_7774_MONOMER, Caci_5982, MetaCyc_GI6Z_6021_MONOMER, Caci_7713, MetaCyc_GI6Z_7764_MONOMER, Caci_1148, Caci_1368, Caci_2301, Caci_2778, Caci_3102, Caci_4663, Caci_4828, Caci_5894, Caci_7539, Caci_2302, Caci_3255, Caci_6812